One subsystem of 371601.0 (lanl/friendlyNets), a genome-scale metabolic model of Bacteroides xylanisolvens: 14 reactions and 13 genes.
The model file names no subsystems; reactions are grouped by the subsystem or pathway that their identifiers have in BiGG, VMH, KEGG or MetaCyc, so a group may be only a fragment of its pathway.

- L-histidinol-phosphate + 2-Oxoglutarate <-> imidazole acetol-phosphate + L-Glutamate in the cytosol. 5-Amino-2-oxopentanoate:2-oxoglutarate aminotransferase (EC 2.6.1.9), encoded by UYI74574.1 and UYI73172.1.
- L-Glutamate + 5-Formiminotetrahydrofolate <-> Tetrahydrofolate + N-Formimino-L-glutamate in the cytosol. 5-Formiminotetrahydrofolate:L-glutamate N-formiminotransferase (EC 2.1.2.5), encoded by UYI75369.1 or UYI75369.1.
- ATP + PRPP -> Phosphoribosyl-ATP + PPi + H+ in the cytosol. 1-(5-phospho-D-ribosyl)-ATP:diphosphate phospho-alpha-D-ribosyl-transferase (EC 2.4.2.17), encoded by UYI73174.1.
- H2O + Phosphoribosyl-ATP -> PPi + 2 H+ + Phosphoribosyl-AMP in the cytosol. Phosphoribosyl-ATP pyrophosphohydrolase (EC 3.6.1.31), encoded by UYI76532.1.
- Phosphoribosyl-AMP + H2O <-> phosphoribosylformiminoaicar-phosphate in the cytosol. 1-(5-phospho-D-ribosyl)-AMP 1,6-hydrolase (EC 3.5.4.19), encoded by UYI76532.1.
- H+ + phosphoribosylformiminoaicar-phosphate <-> phosphoribulosylformimino-AICAR-phosphate in the cytosol. N-(5'-Phospho-D-ribosylformimino)-5-amino-1- (5''-phospho-D-ribosyl)-4-imidazolecarboxamide ketol-isomerase (EC 5.3.1.16), encoded by UYI76530.1.
- L-Glutamine + phosphoribulosylformimino-AICAR-phosphate -> D-erythro-imidazol-glycerol-phosphate + L-Glutamate + 2 H+ + AICAR in the cytosol. Imidazole-glycerol-3-phosphate synthase (EC 2.4.2.-, 4.1.3.-, 4.3.2.10), encoded by UYI76529.1 or UYI76531.1.
- D-erythro-imidazol-glycerol-phosphate -> H2O + imidazole acetol-phosphate in the cytosol. D-erythro-1-(Imidazol-4-yl)glycerol 3-phosphate hydro-lyase (EC 4.2.1.19), encoded by UYI73171.1.
- H2O + L-histidinol-phosphate -> L-Histidinol + Phosphate in the cytosol. L-Histidinol-phosphate phosphohydrolase (EC 3.1.3.15), encoded by UYI73171.1.
- NAD + L-Histidinol <-> L-Histidinal + NADH + H+ in the cytosol. L-Histidinol:NAD+ oxidoreductase (EC 1.1.1.23), encoded by UYI73173.1.
- H2O + NAD + L-Histidinal -> NADH + 2 H+ + L-Histidine in the cytosol. L-Histidinal:NAD+ oxidoreductase (EC 1.1.1.23), encoded by UYI73173.1.
- L-Histidine -> Urocanate + NH3 in the cytosol. L-histidine ammonia-lyase (urocanate-forming) (EC 4.3.1.3), encoded by UYI75372.1.
- H+ + 4-Imidazolone-5-propanoate <-> H2O + Urocanate in the cytosol. 4,5-Dihydro-4-oxo-5-imidazolepropanoate hydro-lyase (EC 4.2.1.49), encoded by UYI75368.1.
- 4-Imidazolone-5-propanoate + H2O + H+ -> N-Formimino-L-glutamate in the cytosol. 4-imidazolone-5-propanoate amidohydrolase (EC 3.5.2.7), encoded by UYI75370.1.

Genes: UYI74574.1, UYI73172.1, UYI75372.1, UYI73174.1, UYI73171.1, UYI73173.1, UYI76532.1, UYI76530.1, UYI75370.1, UYI76529.1, UYI76531.1, UYI75368.1, UYI75369.1

Subsystem: Histidine metabolism